Alcanivorax-pacificus (paromita98/RECONSTRUCTION-OF-GENOME-SCALE-METABOLIC-MODEL): phosphatidate biosynthesis (yeast)
Organism: Isoalcanivorax pacificus
38 reactions and 3 genes.

1. sn-Glycerol-3-phosphate:NAD+ 2-oxidoreductase, EC 1.1.1.8
   H+ + NADH + Glycerone-phosphate -> NAD + Glycerol-3-phosphate  (cytosol)
   Genes: NZ_CP004387_1_1795828_1796835
   KEGG R00842; MetaNetX MNXR99876

2. Acyl-CoA:sn-glycerol-3-phosphate 2-O-acyltransferase, EC 2.3.1.15
   Glycerol-3-phosphate + Acyl-CoA -> CoA + 2-Acyl-sn-glycerol 3-phosphate  (cytosol)
   Genes: NZ_CP004387_1_2777676_2780045
   KEGG R06872; MetaNetX MNXR110603

3. Acyl-CoA:2-acyl-sn-glycerol-3-phosphate O-acyltransferase, EC 2.3.1.51
   Acyl-CoA + 2-Acyl-sn-glycerol 3-phosphate -> H+ + CoA + 1,2-diacyl-sn-glycerol 3-phosphate  (cytosol)
   Genes: NZ_CP004387_1_8417_7716
   KEGG R02242; MetaNetX MNXR107401

4. glycerol-3-phosphate acyltransferase (C12:0), EC 2.3.1.15
   Glycerol-3-phosphate + Dodecanoyl-ACP -> ACP + 1-dodecanoyl-sn-glycerol 3-phosphate  (cytosol)
   Genes: NZ_CP004387_1_2777676_2780045

5. 1-tetradecanoyl-sn-glycerol 3-phosphate O-acyltransferase (n-C14:0), EC 2.3.1.51
   H+ + Myristoyl-ACP + 1-tetradecanoyl-sn-glycerol 3-phosphate <-> ACP + 1,2-ditetradecanoyl-sn-glycerol 3-phosphate  (cytosol)
   Genes: NZ_CP004387_1_8417_7716
   MetaNetX MNXR120588

6. glycerol-3-phosphate acyltransferase (C14:0), EC 2.3.1.15
   Glycerol-3-phosphate + Myristoyl-ACP <-> ACP + 1-tetradecanoyl-sn-glycerol 3-phosphate  (cytosol)
   Genes: NZ_CP004387_1_2777676_2780045
   MetaNetX MNXR120583

7. myristoyl-1-acylglycerol-3-phosphate O-acyltransferase, EC 2.3.1.51
   H+ + Myristoyl-CoA + 1-tetradecanoyl-sn-glycerol 3-phosphate -> CoA + 1,2-ditetradecanoyl-sn-glycerol 3-phosphate  (cytosol)
   Genes: NZ_CP004387_1_8417_7716
   MetaNetX MNXR120587

8. 1-tetradecanoyl-sn-glycerol 3-phosphate O-acyltransferase (n-C12:0), EC 2.3.1.51
   H+ + Dodecanoyl-ACP + 1-dodecanoyl-sn-glycerol 3-phosphate -> ACP + 1,2-didodecanoyl-sn-glycerol 3-phosphate  (cytosol)
   Genes: NZ_CP004387_1_8417_7716

9. glycerol-3-phosphate acyltransferase (C14:1), EC 2.3.1.15
   H+ + Glycerol-3-phosphate + Tetradecenoyl-ACP -> ACP + 1-tetradec-7-enoyl-sn-glycerol 3-phosphate  (cytosol)
   Genes: NZ_CP004387_1_2777676_2780045

10. 1-tetradec-7-enoyl-sn-glycerol 3-phosphate O-acyltransferase (n-C14:1), EC 2.3.1.51
   Tetradecenoyl-ACP + 1-tetradec-7-enoyl-sn-glycerol 3-phosphate -> ACP + 1,2-ditetradec-7-enoyl-sn-glycerol 3-phosphate  (cytosol)
   Genes: NZ_CP004387_1_8417_7716

11. glycerol-3-phosphate acyltransferase (C16:0), EC 2.3.1.15
   H+ + Glycerol-3-phosphate + Palmitoyl-ACP -> ACP + 1-hexadecanoyl-sn-glycerol 3-phosphate  (cytosol)
   Genes: NZ_CP004387_1_2777676_2780045

12. 1-hexadecanoyl-sn-glycerol 3-phosphate O-acyltransferase (n-C16:0), EC 2.3.1.51
   Palmitoyl-ACP + 1-hexadecanoyl-sn-glycerol 3-phosphate -> ACP + 1,2-dihexadecanoyl-sn-glycerol 3-phosphate  (cytosol)
   Genes: NZ_CP004387_1_8417_7716

13. glycerol-3-phosphate: acyl-coa acyltransferase (16:0), EC 2.3.1.15
   CoA + 1-hexadecanoyl-sn-glycerol 3-phosphate -> H+ + Glycerol-3-phosphate + Palmitoyl-CoA  (cytosol)
   Genes: NZ_CP004387_1_2777676_2780045

14. glycerol-3-phosphate acyltransferase (C16:1), EC 2.3.1.15
   H+ + Glycerol-3-phosphate + Hexadecenoyl-ACP -> ACP + 1-hexadec-9-enoyl-sn-glycerol 3-phosphate  (cytosol)
   Genes: NZ_CP004387_1_2777676_2780045

15. 1-hexadec-7-enoyl-sn-glycerol 3-phosphate O-acyltransferase (n-C16:1), EC 2.3.1.51
   Hexadecenoyl-ACP + 1-hexadec-9-enoyl-sn-glycerol 3-phosphate -> ACP + 1,2-dihexadec-9-enoyl-sn-glycerol 3-phosphate  (cytosol)
   Genes: NZ_CP004387_1_8417_7716

16. glycerol-3-phosphate acyltransferase (C18:0), EC 2.3.1.15
   Glycerol-3-phosphate + Octadecanoyl-ACP -> ACP + 1-octadecanoyl-sn-glycerol 3-phosphate  (cytosol)
   Genes: NZ_CP004387_1_2777676_2780045

17. 1-octadecanoyl-sn-glycerol 3-phosphate O-acyltransferase (n-C18:0), EC 2.3.1.51
   H+ + Octadecanoyl-ACP + 1-octadecanoyl-sn-glycerol 3-phosphate -> ACP + 1,2-dioctadecanoyl-sn-glycerol 3-phosphate  (cytosol)
   Genes: NZ_CP004387_1_8417_7716

18. stearoyl-1-acylglycerol-3-phosphate O-acyltransferase, EC 2.3.1.51
   H+ + strcoa + 1-octadecanoyl-sn-glycerol 3-phosphate -> CoA + 1,2-dioctadecanoyl-sn-glycerol 3-phosphate  (cytosol)
   Genes: NZ_CP004387_1_8417_7716

19. glycerol-3-phosphate acyltransferase (C18:1), EC 2.3.1.15
   H+ + Glycerol-3-phosphate + Octadecenoyl-ACP -> ACP + 1-octadec-11-enoyl-sn-glycerol 3-phosphate  (cytosol)
   Genes: NZ_CP004387_1_2777676_2780045

20. 1-octadec-7-enoyl-sn-glycerol 3-phosphate O-acyltransferase (n-C18:1), EC 2.3.1.51
   Octadecenoyl-ACP + 1-octadec-11-enoyl-sn-glycerol 3-phosphate -> ACP + 1,2-dioctadec-11-enoyl-sn-glycerol 3-phosphate  (cytosol)
   Genes: NZ_CP004387_1_8417_7716

21. myristoyl-glycerol-3-phosphate O-acyltransferase, EC 2.3.1.15
   Glycerol-3-phosphate + Myristoyl-CoA -> CoA + 1-tetradecanoyl-sn-glycerol 3-phosphate  (cytosol)
   Genes: NZ_CP004387_1_2777676_2780045

22. acyl-CoA:sn-glycerol-3-phosphate 1-O-acyltransferase, EC 2.3.1.15
   Glycerol-3-phosphate + strcoa -> CoA + 1-octadecanoyl-sn-glycerol 3-phosphate  (cytosol)
   Genes: NZ_CP004387_1_2777676_2780045

23. isoheptadecanoyl-glycerol-3-phosphate O-acyltransferase, EC 2.3.1.15
   Glycerol-3-phosphate + fa11coa -> CoA + 1-isoheptadecanoyl-sn-glycerol 3-phosphate  (cytosol)
   Genes: NZ_CP004387_1_2777676_2780045

24. isoheptadecanoyl-1-acylglycerol-3-phosphate O-acyltransferase, EC 2.3.1.51
   fa11coa + 1-isoheptadecanoyl-sn-glycerol 3-phosphate -> H+ + CoA + 1,2-diisoheptadecanoyl-sn-glycerol 3-phosphate  (cytosol)
   Genes: NZ_CP004387_1_8417_7716

25. anteisoheptadecanoyl-glycerol-3-phosphate O-acyltransferase, EC 2.3.1.15
   Glycerol-3-phosphate + fa12coa -> CoA + 1-anteisoheptadecanoyl-sn-glycerol 3-phosphate  (cytosol)
   Genes: NZ_CP004387_1_2777676_2780045

26. anteisoheptadecanoyl-1-acylglycerol-3-phosphate O-acyltransferase, EC 2.3.1.51
   fa12coa + 1-anteisoheptadecanoyl-sn-glycerol 3-phosphate -> H+ + CoA + 1,2-dianteisoheptadecanoyl-sn-glycerol 3-phosphate  (cytosol)
   Genes: NZ_CP004387_1_8417_7716

27. isotetradecanoyl-glycerol-3-phosphate O-acyltransferase, EC 2.3.1.15
   Glycerol-3-phosphate + fa1coa -> CoA + 1-isotetradecanoyl-sn-glycerol 3-phosphate  (cytosol)
   Genes: NZ_CP004387_1_2777676_2780045

28. isotetradecanoyl-1-acylglycerol-3-phosphate O-acyltransferase, EC 2.3.1.51
   fa1coa + 1-isotetradecanoyl-sn-glycerol 3-phosphate -> H+ + CoA + 1,2-diisotetradecanoyl-sn-glycerol 3-phosphate  (cytosol)
   Genes: NZ_CP004387_1_8417_7716

29. isopentadecanoyl-glycerol-3-phosphate O-acyltransferase, EC 2.3.1.15
   Glycerol-3-phosphate + fa3coa -> CoA + 1-isopentadecanoyl-sn-glycerol 3-phosphate  (cytosol)
   Genes: NZ_CP004387_1_2777676_2780045

30. isopentadecanoyl-1-acylglycerol-3-phosphate O-acyltransferase, EC 2.3.1.51
   fa3coa + 1-isopentadecanoyl-sn-glycerol 3-phosphate -> H+ + CoA + 1,2-diisopentadecanoyl-sn-glycerol 3-phosphate  (cytosol)
   Genes: NZ_CP004387_1_8417_7716

31. anteisopentadecanoyl-glycerol-3-phosphate O-acyltransferase, EC 2.3.1.15
   Glycerol-3-phosphate + fa4coa -> CoA + 1-anteisopentadecanoyl-sn-glycerol 3-phosphate  (cytosol)
   Genes: NZ_CP004387_1_2777676_2780045

32. anteisopentadecanoyl-1-acylglycerol-3-phosphate O-acyltransferase, EC 2.3.1.51
   fa4coa + 1-anteisopentadecanoyl-sn-glycerol 3-phosphate -> H+ + CoA + 1,2-dianteisopentadecanoyl-sn-glycerol 3-phosphate  (cytosol)
   Genes: NZ_CP004387_1_8417_7716

33. isohexadecanoyl-glycerol-3-phosphate O-acyltransferase, EC 2.3.1.15
   Glycerol-3-phosphate + fa6coa -> CoA + 1-isohexadecanoyl-sn-glycerol 3-phosphate  (cytosol)
   Genes: NZ_CP004387_1_2777676_2780045

34. isohexadecanoyl-1-acylglycerol-3-phosphate O-acyltransferase, EC 2.3.1.51
   fa6coa + 1-isohexadecanoyl-sn-glycerol 3-phosphate -> H+ + CoA + 1,2-diisohexadecanoyl-sn-glycerol 3-phosphate  (cytosol)
   Genes: NZ_CP004387_1_8417_7716

35. palmitoyl-1-acylglycerol-3-phosphate O-acyltransferase, EC 2.3.1.51
   Palmitoyl-CoA + 1-hexadecanoyl-sn-glycerol 3-phosphate -> CoA + 1,2-dihexadecanoyl-sn-glycerol 3-phosphate  (cytosol)
   Genes: NZ_CP004387_1_8417_7716

36. 1-Palmitoylglycerol-3-phosphate:NADP+ oxidoreductase, EC 1.1.1.101
   NADP + 1-Palmitoylglycerol 3-phosphate <-> NADPH + Palmitoylglycerone phosphate  (cytosol)
   KEGG R03357; MetaNetX MNXR108117

37. Acyl-CoA:glycerone-phosphate O-acyltransferase, EC 2.3.1.42
   Glycerone-phosphate + Acyl-CoA -> CoA + Acylglycerone phosphate  (cytosol)
   KEGG R01013; MetaNetX MNXR106789

38. rxn06663, EC 1.1.1.101
   NADP + 1-Alkyl-sn-glycero-3-phosphate <-> H+ + NADPH + O-Alkylglycerone phosphate  (cytosol)
   KEGG R04360; MetaNetX MNXR108840